Metabolic pathways - Flavobacterium oreochromis (part 2 of 4)
KEGG pathway foe01100
Organism: Flavobacterium oreochromis (Prokaryotes > Bacteria > Bacteroidota > Flavobacterium)
Genes are placed on KEGG's reference pathway by orthology. The organism may not use every step.

Citrate cycle (TCA cycle, Krebs cycle) (module M00009, partly present)
10) (S)-Malate <=> Oxaloacetate. Reaction R00342 or R00361. No gene is listed for this step.

Methionine biosynthesis, aspartate => homoserine => methionine (module M00017, partly present)
1) L-Aspartate <=> 4-Phospho-L-aspartate. ATP + L-Aspartate <=> ADP + 4-Phospho-L-aspartate (R00480, EC 2.7.2.4). Catalysed by aspartate kinase: JJC03_02635; bifunctional aspartokinase / homoserine dehydrogenase 1: thrA (JJC03_01985).
2) 4-Phospho-L-aspartate <=> L-Aspartate 4-semialdehyde. L-Aspartate 4-semialdehyde + Orthophosphate + NADP+ <=> 4-Phospho-L-aspartate + NADPH + H+ (R02291, EC 1.2.1.11). Catalysed by aspartate-semialdehyde dehydrogenase: JJC03_14315.
3) L-Aspartate 4-semialdehyde <=> L-Homoserine. L-Homoserine + NAD+ <=> L-Aspartate 4-semialdehyde + NADH + H+ (R01773, EC 1.1.1.3). Catalysed by bifunctional aspartokinase / homoserine dehydrogenase 1: thrA. Alternatively: L-Homoserine + NADP+ <=> L-Aspartate 4-semialdehyde + NADPH + H+ (R01775, EC 1.1.1.3). Catalysed by bifunctional aspartokinase / homoserine dehydrogenase 1: thrA.
4) L-Homoserine <=> O-Succinyl-L-homoserine. Reaction R01777. No gene is listed for this step.
5) O-Succinyl-L-homoserine <=> L-Cystathionine. O-Succinyl-L-homoserine + L-Cysteine <=> L-Cystathionine + Succinate (R03260, EC 2.5.1.48). Catalysed by cystathionine gamma-synthase: JJC03_02090.
6) From the product of step 3: L-Homoserine <=> O-Phospho-L-homoserine. ATP + L-Homoserine <=> ADP + O-Phospho-L-homoserine (R01771, EC 2.7.1.39). Catalysed by homoserine kinase: JJC03_16885.
7) O-Phospho-L-homoserine <=> L-Cystathionine. Reaction R13363. No gene is listed for this step.
8) L-Cystathionine <=> L-Homocysteine. L-Cystathionine + H2O <=> L-Homocysteine + Ammonia + Pyruvate (R01286, EC 4.4.1.13). Catalysed by cysteine-S-conjugate beta-lyase: JJC03_02100.
9) L-Homocysteine <=> L-Methionine. 5-Methyltetrahydrofolate + L-Homocysteine <=> Tetrahydrofolate + L-Methionine (R00946, EC 2.1.1.13). Catalysed by 5-methyltetrahydrofolate--homocysteine methyltransferase: JJC03_01970.

Histidine biosynthesis, PRPP => histidine (module M00026, partly present)
1) 5-Phospho-alpha-D-ribose 1-diphosphate <=> 1-(5-Phospho-D-ribosyl)-ATP. Reaction R01071. No gene is listed for this step.
2) 1-(5-Phospho-D-ribosyl)-ATP <=> Phosphoribosyl-AMP. 1-(5-Phospho-D-ribosyl)-ATP + H2O <=> Phosphoribosyl-AMP + Diphosphate (R04035, EC 3.6.1.31). Catalysed by phosphoribosyl-AMP cyclohydrolase / phosphoribosyl-ATP pyrophosphohydrolase: JJC03_13475.
3) Phosphoribosyl-AMP <=> 5-(5-Phospho-D-ribosylaminoformimino)-1-(5-phosphoribosyl)-imidazole-4-carboxamide. Phosphoribosyl-AMP + H2O <=> 5-(5-Phospho-D-ribosylaminoformimino)-1-(5-phosphoribosyl)-imidazole-4-carboxamide (R04037, EC 3.5.4.19). Catalysed by phosphoribosyl-AMP cyclohydrolase / phosphoribosyl-ATP pyrophosphohydrolase: JJC03_13475.
4) 5-(5-Phospho-D-ribosylaminoformimino)-1-(5-phosphoribosyl)-imidazole-4-carboxamide <=> N-(5'-Phospho-D-1'-ribulosylformimino)-5-amino-1-(5''-phospho-D-ribosyl)-4-imidazolecarboxamide (R04640, EC 5.3.1.16). Catalysed by phosphoribosylformimino-5-aminoimidazole carboxamide ribotide isomerase: hisA (JJC03_13465).
5) N-(5'-Phospho-D-1'-ribulosylformimino)-5-amino-1-(5''-phospho-D-ribosyl)-4-imidazolecarboxamide <=> D-erythro-1-(Imidazol-4-yl)glycerol 3-phosphate. N-(5'-Phospho-D-1'-ribulosylformimino)-5-amino-1-(5''-phospho-D-ribosyl)-4-imidazolecarboxamide + L-Glutamine <=> D-erythro-1-(Imidazol-4-yl)glycerol 3-phosphate + 1-(5'-Phosphoribosyl)-5-amino-4-imidazolecarboxamide + L-Glutamate (R04558, EC 4.3.2.10). Catalysed by imidazole glycerol-phosphate synthase subunit HisF: hisF (JJC03_13470); imidazole glycerol-phosphate synthase subunit HisH: hisH (JJC03_13460).
6) D-erythro-1-(Imidazol-4-yl)glycerol 3-phosphate <=> 3-(Imidazol-4-yl)-2-oxopropyl phosphate. D-erythro-1-(Imidazol-4-yl)glycerol 3-phosphate <=> 3-(Imidazol-4-yl)-2-oxopropyl phosphate + H2O (R03457, EC 4.2.1.19). Catalysed by imidazoleglycerol-phosphate dehydratase / histidinol-phosphatase: hisB (JJC03_13455).
7) 3-(Imidazol-4-yl)-2-oxopropyl phosphate <=> L-Histidinol phosphate. L-Histidinol phosphate + 2-Oxoglutarate <=> 3-(Imidazol-4-yl)-2-oxopropyl phosphate + L-Glutamate (R03243, EC 2.6.1.9). Catalysed by histidinol-phosphate aminotransferase: hisC (JJC03_13450).
8) L-Histidinol phosphate <=> L-Histidinol. L-Histidinol phosphate + H2O <=> L-Histidinol + Orthophosphate (R03013, EC 3.1.3.15). Catalysed by imidazoleglycerol-phosphate dehydratase / histidinol-phosphatase: hisB.
9) L-Histidinol <=> L-Histidinal. Reaction R03012. No gene is listed for this step.
10) L-Histidinal <=> L-Histidine. Reaction R01163. No gene is listed for this step.

De novo purine biosynthesis, PRPP + glutamine => IMP (module M00048, partly present)
1) 5-Phospho-alpha-D-ribose 1-diphosphate + L-Glutamine <=> 5-Phosphoribosylamine. Reaction R01072. No gene is listed for this step.
2) 5-Phosphoribosylamine <=> 5'-Phosphoribosylglycinamide. ATP + 5-Phosphoribosylamine + Glycine <=> ADP + Orthophosphate + 5'-Phosphoribosylglycinamide (R04144, EC 6.3.4.13). Catalysed by phosphoribosylamine---glycine ligase: purD (JJC03_05790).
3) 5'-Phosphoribosylglycinamide <=> 5'-Phosphoribosyl-N-formylglycinamide. 10-Formyltetrahydrofolate + 5'-Phosphoribosylglycinamide <=> Tetrahydrofolate + 5'-Phosphoribosyl-N-formylglycinamide (R04325, EC 2.1.2.2). Catalysed by phosphoribosylglycinamide formyltransferase 1: JJC03_06430.
4) 5'-Phosphoribosyl-N-formylglycinamide <=> 2-(Formamido)-N1-(5'-phosphoribosyl)acetamidine. Reaction R04463. No gene is listed for this step.
5) 2-(Formamido)-N1-(5'-phosphoribosyl)acetamidine <=> Aminoimidazole ribotide. Reaction R04208. No gene is listed for this step.
6) Aminoimidazole ribotide <=> 5-Carboxyamino-1-(5-phospho-D-ribosyl)imidazole. ATP + Aminoimidazole ribotide + HCO3- <=> ADP + Orthophosphate + 5-Carboxyamino-1-(5-phospho-D-ribosyl)imidazole (R07404, EC 6.3.4.18). Catalysed by 5-(carboxyamino)imidazole ribonucleotide synthase: JJC03_01110.
7) 5-Carboxyamino-1-(5-phospho-D-ribosyl)imidazole <=> 1-(5-Phospho-D-ribosyl)-5-amino-4-imidazolecarboxylate (R07405, EC 5.4.99.18). Catalysed by 5-(carboxyamino)imidazole ribonucleotide mutase: purE (JJC03_01125).
8) 1-(5-Phospho-D-ribosyl)-5-amino-4-imidazolecarboxylate <=> 1-(5'-Phosphoribosyl)-5-amino-4-(N-succinocarboxamide)-imidazole. ATP + 1-(5-Phospho-D-ribosyl)-5-amino-4-imidazolecarboxylate + L-Aspartate <=> ADP + Orthophosphate + 1-(5'-Phosphoribosyl)-5-amino-4-(N-succinocarboxamide)-imidazole (R04591, EC 6.3.2.6). Catalysed by phosphoribosylaminoimidazole-succinocarboxamide synthase: JJC03_00080.
9) 1-(5'-Phosphoribosyl)-5-amino-4-(N-succinocarboxamide)-imidazole <=> 1-(5'-Phosphoribosyl)-5-amino-4-imidazolecarboxamide. Reaction R04559. No gene is listed for this step.
10) 1-(5'-Phosphoribosyl)-5-amino-4-imidazolecarboxamide <=> 1-(5'-Phosphoribosyl)-5-formamido-4-imidazolecarboxamide. 10-Formyltetrahydrofolate + 1-(5'-Phosphoribosyl)-5-amino-4-imidazolecarboxamide <=> Tetrahydrofolate + 1-(5'-Phosphoribosyl)-5-formamido-4-imidazolecarboxamide (R04560, EC 2.1.2.3). Catalysed by phosphoribosylaminoimidazolecarboxamide formyltransferase / IMP cyclohydrolase: purH (JJC03_02225).
11) 1-(5'-Phosphoribosyl)-5-formamido-4-imidazolecarboxamide <=> IMP. IMP + H2O <=> 1-(5'-Phosphoribosyl)-5-formamido-4-imidazolecarboxamide (R01127, EC 3.5.4.10). Catalysed by phosphoribosylaminoimidazolecarboxamide formyltransferase / IMP cyclohydrolase: purH.

Pentose phosphate pathway (Pentose phosphate cycle) (module M00004, partly present)
1) beta-D-Glucose 6-phosphate <=> D-Glucono-1,5-lactone 6-phosphate. Reaction R02736 or R10907. No gene is listed for this step.
2) D-Glucono-1,5-lactone 6-phosphate <=> 6-Phospho-D-gluconate. Reaction R02035. No gene is listed for this step.
3) 6-Phospho-D-gluconate <=> D-Ribulose 5-phosphate. Reaction R01528 or R10221. No gene is listed for this step.
4) D-Ribulose 5-phosphate <=> D-Xylulose 5-phosphate. Reaction R01529 (JJC03_14865), as in step 4 of module M00007.
5) From the product of step 3: D-Ribulose 5-phosphate <=> D-Ribose 5-phosphate. Reaction R01056 (JJC03_05285), as in step 5 of module M00007.
6) D-Ribose 5-phosphate + D-Xylulose 5-phosphate <=> Sedoheptulose 7-phosphate + D-Glyceraldehyde 3-phosphate. Reaction R01641 (JJC03_11605), as in step 3 of module M00007.
7) Sedoheptulose 7-phosphate + D-Glyceraldehyde 3-phosphate <=> D-Erythrose 4-phosphate + D-Fructose 6-phosphate. Reaction R08575 (fsa), as in step 2 of module M00007.
8) D-Erythrose 4-phosphate + D-Xylulose 5-phosphate <=> D-Fructose 6-phosphate + D-Glyceraldehyde 3-phosphate. Reaction R01067 (JJC03_11605), as in step 1 of module M00007.
9) D-Fructose 6-phosphate <=> alpha-D-Glucose 6-phosphate. alpha-D-Glucose 6-phosphate <=> D-Fructose 6-phosphate (R13199, EC 5.3.1.9). Catalysed by glucose-6-phosphate isomerase: pgi (JJC03_03285).
10) alpha-D-Glucose 6-phosphate <=> beta-D-Glucose 6-phosphate (R02739, EC 5.3.1.9). Catalysed by glucose-6-phosphate isomerase: pgi.

NAD biosynthesis, tryptophan => quinolinate => NAD (module M00912, partly present)
1) L-Tryptophan <=> L-Formylkynurenine. L-Tryptophan + Oxygen <=> L-Formylkynurenine (R00678, EC 1.13.11.11). Catalysed by tryptophan 2,3-dioxygenase: JJC03_03290.
2) L-Formylkynurenine <=> L-Kynurenine. Reaction R01959. No gene is listed for this step.
3) L-Kynurenine <=> 3-Hydroxy-L-kynurenine. L-Kynurenine + Oxygen + NADPH + H+ <=> 3-Hydroxy-L-kynurenine + NADP+ + H2O (R01960, EC 1.14.13.9). Catalysed by kynurenine 3-monooxygenase: JJC03_07880.
4) 3-Hydroxy-L-kynurenine <=> 3-Hydroxyanthranilate. 3-Hydroxy-L-kynurenine + H2O <=> 3-Hydroxyanthranilate + L-Alanine (R02668, EC 3.7.1.3). Catalysed by kynureninase: kynU (JJC03_07850).
5) 3-Hydroxyanthranilate <=> 2-Amino-3-carboxymuconate semialdehyde. 3-Hydroxyanthranilate + Oxygen <=> 2-Amino-3-carboxymuconate semialdehyde (R02665, EC 1.13.11.6). Catalysed by 3-hydroxyanthranilate 3,4-dioxygenase: JJC03_06370.
6) 2-Amino-3-carboxymuconate semialdehyde <=> Quinolinate. Quinolinate + H2O <=> 2-Amino-3-carboxymuconate semialdehyde (R04293). Non-enzymatic.
7) Quinolinate <=> Nicotinate D-ribonucleotide. Nicotinate D-ribonucleotide + Diphosphate + CO2 <=> Quinolinate + 5-Phospho-alpha-D-ribose 1-diphosphate (R03348, EC 2.4.2.19). Catalysed by nicotinate-nucleotide pyrophosphorylase (carboxylating): nadC (JJC03_14345).
8) Nicotinate D-ribonucleotide <=> Deamino-NAD+. ATP + Nicotinate D-ribonucleotide <=> Diphosphate + Deamino-NAD+ (R03005, EC 2.7.7.18). Catalysed by nicotinate-nucleotide adenylyltransferase: JJC03_06175.
9) Deamino-NAD+ <=> NAD+. ATP + Deamino-NAD+ + Ammonia <=> AMP + Diphosphate + NAD+ (R00189, EC 6.3.1.5). Catalysed by NAD+ synthase: nadE (JJC03_01915).

Valine/isoleucine biosynthesis, pyruvate => valine / 2-oxobutanoate => isoleucine (module M00019, partly present)
1) Pyruvate <=> (S)-2-Acetolactate. (S)-2-Acetolactate + CO2 <=> 2 Pyruvate (R00226, EC 2.2.1.6). Catalysed by acetolactate synthase I/II/III large subunit: ilvB (JJC03_08230); acetolactate synthase I/III small subunit: ilvN (JJC03_08235).
2) (S)-2-Acetolactate => 3-Hydroxy-3-methyl-2-oxobutanoic acid. Reaction R05071. No gene is listed for this step.
3) 3-Hydroxy-3-methyl-2-oxobutanoic acid => (R)-2,3-Dihydroxy-3-methylbutanoate. Reaction R04440. No gene is listed for this step.
4) (R)-2,3-Dihydroxy-3-methylbutanoate <=> 3-Methyl-2-oxobutanoic acid. (R)-2,3-Dihydroxy-3-methylbutanoate <=> 3-Methyl-2-oxobutanoic acid + H2O (R04441, EC 4.2.1.9). Catalysed by dihydroxy-acid dehydratase: ilvD (JJC03_08225).
5) 3-Methyl-2-oxobutanoic acid <=> L-Valine. L-Valine + 2-Oxoglutarate <=> 3-Methyl-2-oxobutanoic acid + L-Glutamate (R01214, EC 2.6.1.42). Catalysed by branched-chain amino acid aminotransferase: JJC03_09070, JJC03_11465.
6) New starting compound: 2-Oxobutanoate <=> (S)-2-Aceto-2-hydroxybutanoate. Pyruvate + 2-Oxobutanoate <=> (S)-2-Aceto-2-hydroxybutanoate + CO2 (R08648, EC 2.2.1.6). Catalysed by acetolactate synthase I/II/III large subunit: ilvB; acetolactate synthase I/III small subunit: ilvN.
7) (S)-2-Aceto-2-hydroxybutanoate => (R)-3-Hydroxy-3-methyl-2-oxopentanoate. Reaction R05069. No gene is listed for this step.
8) (R)-3-Hydroxy-3-methyl-2-oxopentanoate => (R)-2,3-Dihydroxy-3-methylpentanoate. Reaction R05068. No gene is listed for this step.
9) (R)-2,3-Dihydroxy-3-methylpentanoate <=> (S)-3-Methyl-2-oxopentanoic acid. (R)-2,3-Dihydroxy-3-methylpentanoate <=> (S)-3-Methyl-2-oxopentanoic acid + H2O (R05070, EC 4.2.1.9). Catalysed by dihydroxy-acid dehydratase: ilvD.
10) (S)-3-Methyl-2-oxopentanoic acid <=> L-Isoleucine. L-Isoleucine + 2-Oxoglutarate <=> (S)-3-Methyl-2-oxopentanoic acid + L-Glutamate (R02199, EC 2.6.1.42). Catalysed by branched-chain amino acid aminotransferase: JJC03_09070, JJC03_11465.

Riboflavin biosynthesis, plants and bacteria, GTP => riboflavin/FMN/FAD (module M00125, partly present)
1) GTP <=> 2,5-Diamino-6-(5-phospho-D-ribosylamino)pyrimidin-4(3H)-one. GTP + 4 H2O <=> Formate + 2,5-Diamino-6-(5-phospho-D-ribosylamino)pyrimidin-4(3H)-one + 2 Orthophosphate (R00425, EC 3.5.4.25). Catalysed by 3,4-dihydroxy 2-butanone 4-phosphate synthase / GTP cyclohydrolase II: ribB (JJC03_16635).
2) 2,5-Diamino-6-(5-phospho-D-ribosylamino)pyrimidin-4(3H)-one <=> 5-Amino-6-(5'-phosphoribosylamino)uracil. Reaction R03459. No gene is listed for this step.
3) 5-Amino-6-(5'-phosphoribosylamino)uracil <=> 5-Amino-6-(5'-phospho-D-ribitylamino)uracil. Reaction R03458. No gene is listed for this step.
4) 5-Amino-6-(5'-phospho-D-ribitylamino)uracil <=> 5-Amino-6-(1-D-ribitylamino)uracil. Reaction R07280. No gene is listed for this step.
5) New starting compound: D-Ribulose 5-phosphate <=> L-3,4-Dihydroxybutan-2-one 4-phosphate. D-Ribulose 5-phosphate <=> L-3,4-Dihydroxybutan-2-one 4-phosphate + Formate (R07281, EC 4.1.99.12). Catalysed by 3,4-dihydroxy 2-butanone 4-phosphate synthase / GTP cyclohydrolase II: ribB.
6) 5-Amino-6-(1-D-ribitylamino)uracil + L-3,4-Dihydroxybutan-2-one 4-phosphate <=> 6,7-Dimethyl-8-(D-ribityl)lumazine. 5-Amino-6-(1-D-ribitylamino)uracil + L-3,4-Dihydroxybutan-2-one 4-phosphate <=> 6,7-Dimethyl-8-(D-ribityl)lumazine + 2 H2O + Orthophosphate (R04457, EC 2.5.1.78). Catalysed by 6,7-dimethyl-8-ribityllumazine synthase: JJC03_10425.
7) 6,7-Dimethyl-8-(D-ribityl)lumazine <=> Riboflavin. 2 6,7-Dimethyl-8-(D-ribityl)lumazine <=> Riboflavin + 5-Amino-6-(1-D-ribitylamino)uracil (R00066, EC 2.5.1.9). Catalysed by riboflavin synthase: JJC03_05885.
8) Riboflavin <=> FMN. ATP + Riboflavin <=> ADP + FMN (R00549, EC 2.7.1.26). Catalysed by riboflavin kinase / FMN adenylyltransferase: JJC03_03155.
9) FMN <=> FAD. ATP + FMN <=> Diphosphate + FAD (R00161, EC 2.7.7.2). Catalysed by riboflavin kinase / FMN adenylyltransferase: JJC03_03155.

Thiamine biosynthesis, prokaryotes, AIR (+ DXP/tyrosine) => TMP/TPP (module M00127, partly present)
1) Sulfur-carrier protein <=> Adenylyl-[sulfur-carrier protein]. Reaction R07459. No gene is listed for this step.
2) Adenylyl-[sulfur-carrier protein] <=> Thiocarboxy-[sulfur-carrier protein]. Reaction R07461. No gene is listed for this step.
3) New starting compound: L-Tyrosine <=> Iminoglycine. L-Tyrosine + S-Adenosyl-L-methionine + Reduced acceptor <=> Iminoglycine + 4-Cresol + 5'-Deoxyadenosine + L-Methionine + Acceptor (R10246, EC 4.1.99.19). Catalysed by 2-iminoacetate synthase: thiH (JJC03_05085).
4) 1-Deoxy-D-xylulose 5-phosphate + Iminoglycine + Thiocarboxy-[sulfur-carrier protein] <=> 2-[(2R,5Z)-2-Carboxy-4-methylthiazol-5(2H)-ylidene]ethyl phosphate. 1-Deoxy-D-xylulose 5-phosphate + Iminoglycine + Thiocarboxy-[sulfur-carrier protein] <=> 2-[(2R,5Z)-2-Carboxy-4-methylthiazol-5(2H)-ylidene]ethyl phosphate + Sulfur-carrier protein + 2 H2O (R10247, EC 2.8.1.10). Catalysed by thiazole synthase: JJC03_05080.
5) 2-[(2R,5Z)-2-Carboxy-4-methylthiazol-5(2H)-ylidene]ethyl phosphate <=> 2-(2-Carboxy-4-methylthiazol-5-yl)ethyl phosphate. Reaction R09977. No gene is listed for this step.
6) New starting compound: Aminoimidazole ribotide <=> 4-Amino-2-methyl-5-(phosphooxymethyl)pyrimidine. Aminoimidazole ribotide + S-Adenosyl-L-methionine <=> 4-Amino-2-methyl-5-(phosphooxymethyl)pyrimidine + 5'-Deoxyadenosine + L-Methionine + Formate + CO (R03472, EC 4.1.99.17). Catalysed by phosphomethylpyrimidine synthase: thiC (JJC03_05060).
7) 4-Amino-2-methyl-5-(phosphooxymethyl)pyrimidine <=> 4-Amino-5-hydroxymethyl-2-methylpyrimidine diphosphate. ATP + 4-Amino-2-methyl-5-(phosphooxymethyl)pyrimidine <=> ADP + 4-Amino-5-hydroxymethyl-2-methylpyrimidine diphosphate (R04509, EC 2.7.4.7). Catalysed by hydroxymethylpyrimidine/phosphomethylpyrimidine kinase: JJC03_05070.
8) 4-Amino-5-hydroxymethyl-2-methylpyrimidine diphosphate + 2-(2-Carboxy-4-methylthiazol-5-yl)ethyl phosphate <=> Thiamin monophosphate. 4-Amino-5-hydroxymethyl-2-methylpyrimidine diphosphate + 2-(2-Carboxy-4-methylthiazol-5-yl)ethyl phosphate <=> Thiamin monophosphate + Diphosphate + CO2 (R10712, EC 2.5.1.3). Catalysed by thiamine-phosphate pyrophosphorylase: JJC03_05065, JJC03_05075.
9) Thiamin monophosphate <=> Thiamin diphosphate. ATP + Thiamin monophosphate <=> ADP + Thiamin diphosphate (R00617, EC 2.7.4.16). Catalysed by thiamine-monophosphate kinase: thiL (JJC03_04815).

KDO2-lipid A biosynthesis, Raetz pathway, LpxL-LpxM type (module M00060, partly present)
1) UDP-N-acetyl-alpha-D-glucosamine <=> UDP-3-O-(3-hydroxytetradecanoyl)-N-acetylglucosamine. Reaction R04567. No gene is listed for this step.
2) UDP-3-O-(3-hydroxytetradecanoyl)-N-acetylglucosamine <=> UDP-3-O-(3-hydroxytetradecanoyl)-D-glucosamine. UDP-3-O-(3-hydroxytetradecanoyl)-N-acetylglucosamine + H2O <=> UDP-3-O-(3-hydroxytetradecanoyl)-D-glucosamine + Acetate (R04587, EC 3.5.1.108). Catalysed by UDP-3-O-[3-hydroxymyristoyl] N-acetylglucosamine deacetylase / 3-hydroxyacyl-[acyl-carrier-protein] dehydratase: JJC03_11225.
3) UDP-3-O-(3-hydroxytetradecanoyl)-D-glucosamine <=> UDP-2,3-bis(3-hydroxytetradecanoyl)glucosamine. UDP-3-O-(3-hydroxytetradecanoyl)-D-glucosamine + (3R)-3-Hydroxytetradecanoyl-[acyl-carrier protein] <=> UDP-2,3-bis(3-hydroxytetradecanoyl)glucosamine + Acyl-carrier protein (R04550, EC 2.3.1.191). Catalysed by UDP-3-O-[3-hydroxymyristoyl] glucosamine N-acyltransferase: lpxD (JJC03_11220), JJC03_11240.
4) UDP-2,3-bis(3-hydroxytetradecanoyl)glucosamine <=> Lipid X. UDP-2,3-bis(3-hydroxytetradecanoyl)glucosamine + H2O <=> UMP + Lipid X (R04549, EC 3.6.1.54). Catalysed by UDP-2,3-diacylglucosamine hydrolase: JJC03_03995.
5) UDP-2,3-bis(3-hydroxytetradecanoyl)glucosamine + Lipid X <=> Lipid A disaccharide. UDP-2,3-bis(3-hydroxytetradecanoyl)glucosamine + Lipid X <=> UDP + Lipid A disaccharide (R04606, EC 2.4.1.182). Catalysed by lipid-A-disaccharide synthase: lpxB (JJC03_02350).
6) Lipid A disaccharide <=> 2,3,2'3'-Tetrakis(3-hydroxytetradecanoyl)-D-glucosaminyl-1,6-beta-D-glucosamine 1,4'-bisphosphate. ATP + Lipid A disaccharide <=> ADP + 2,3,2'3'-Tetrakis(3-hydroxytetradecanoyl)-D-glucosaminyl-1,6-beta-D-glucosamine 1,4'-bisphosphate (R04657, EC 2.7.1.130). Catalysed by tetraacyldisaccharide 4'-kinase: lpxK (JJC03_16170).
7) 2,3,2'3'-Tetrakis(3-hydroxytetradecanoyl)-D-glucosaminyl-1,6-beta-D-glucosamine 1,4'-bisphosphate <=> 3-Deoxy-D-manno-octulosonyl-lipid IV(A). Reaction R04658. No gene is listed for this step.
8) 3-Deoxy-D-manno-octulosonyl-lipid IV(A) <=> KDO2-lipid IVA. Reaction R05074. No gene is listed for this step.
9) KDO2-lipid IVA <=> Lauroyl-KDO2-lipid IV(A). Dodecanoyl-[acyl-carrier protein] + KDO2-lipid IVA <=> Lauroyl-KDO2-lipid IV(A) + Acyl-carrier protein (R05146, EC 2.3.1.241). Catalysed by Kdo2-lipid IVA lauroyltransferase/acyltransferase: JJC03_14985.
10) Lauroyl-KDO2-lipid IV(A) <=> KDO2-lipid A. Reaction R05075. No gene is listed for this step.

Pimeloyl-ACP biosynthesis, BioC-BioH pathway, malonyl-ACP => pimeloyl-ACP (module M00572, partly present)
1) Malonyl-[acyl-carrier protein] <=> Malonyl-[acp] methyl ester. Reaction R09543. No gene is listed for this step.
2) Malonyl-[acp] methyl ester <=> 3-Ketoglutaryl-[acp] methyl ester. Malonyl-[acp] methyl ester + Malonyl-[acyl-carrier protein] <=> 3-Ketoglutaryl-[acp] methyl ester + CO2 + Acyl-carrier protein (R10115, EC 2.3.1.179, 2.3.1.41). Catalysed by 3-oxoacyl-[acyl-carrier-protein] synthase I: JJC03_01590, JJC03_01650; 3-oxoacyl-[acyl-carrier-protein] synthase II: JJC03_01575, fabF.
3) 3-Ketoglutaryl-[acp] methyl ester <=> 3-Hydroxyglutaryl-[acp] methyl ester. 3-Ketoglutaryl-[acp] methyl ester + NADPH + H+ <=> 3-Hydroxyglutaryl-[acp] methyl ester + NADP+ (R10116, EC 1.1.1.100). Catalysed by 3-oxoacyl-[acyl-carrier protein] reductase: fabG.
4) 3-Hydroxyglutaryl-[acp] methyl ester <=> Enoylglutaryl-[acp] methyl ester. 3-Hydroxyglutaryl-[acp] methyl ester <=> Enoylglutaryl-[acp] methyl ester + H2O (R10117, EC 4.2.1.59). Catalysed by 3-hydroxyacyl-[acyl-carrier-protein] dehydratase: JJC03_01545.
5) Enoylglutaryl-[acp] methyl ester <=> Glutaryl-[acp] methyl ester. Reaction R10118. No gene is listed for this step.
6) Glutaryl-[acp] methyl ester <=> 3-Ketopimeloyl-[acp] methyl ester. Glutaryl-[acp] methyl ester + Malonyl-[acyl-carrier protein] <=> 3-Ketopimeloyl-[acp] methyl ester + CO2 + Acyl-carrier protein (R10119, EC 2.3.1.179, 2.3.1.41). Catalysed by 3-oxoacyl-[acyl-carrier-protein] synthase I: JJC03_01590, JJC03_01650; 3-oxoacyl-[acyl-carrier-protein] synthase II: JJC03_01575, fabF.
7) 3-Ketopimeloyl-[acp] methyl ester <=> 3-Hydroxypimeloyl-[acp] methyl ester. 3-Ketopimeloyl-[acp] methyl ester + NADPH + H+ <=> 3-Hydroxypimeloyl-[acp] methyl ester + NADP+ (R10120, EC 1.1.1.100). Catalysed by 3-oxoacyl-[acyl-carrier protein] reductase: fabG.
8) 3-Hydroxypimeloyl-[acp] methyl ester <=> Enoylpimeloyl-[acp] methyl ester. 3-Hydroxypimeloyl-[acp] methyl ester <=> Enoylpimeloyl-[acp] methyl ester + H2O (R10121, EC 4.2.1.59). Catalysed by 3-hydroxyacyl-[acyl-carrier-protein] dehydratase: JJC03_01545.
9) Enoylpimeloyl-[acp] methyl ester <=> Pimeloyl-[acyl-carrier protein] methyl ester. Reaction R10122. No gene is listed for this step.
10) Pimeloyl-[acyl-carrier protein] methyl ester <=> Pimeloyl-[acyl-carrier protein]. Reaction R09725. No gene is listed for this step.

PreQ1 biosynthesis, GTP => 7-Aminomethyl-7-deazaguanine (module M00988, partly present)
1) GTP <=> Formamidopyrimidine nucleoside triphosphate. Reaction R00428 (folE), as in step 1 of module M00126.
2) Formamidopyrimidine nucleoside triphosphate <=> 2,5-Diaminopyrimidine nucleoside triphosphate. Reaction R05046 (folE), as in step 2 of module M00126.
3) 2,5-Diaminopyrimidine nucleoside triphosphate <=> 2,5-Diamino-6-(5'-triphosphoryl-3',4'-trihydroxy-2'-oxopentyl)-amino-4-oxopyrimidine. Reaction R05048 (folE), as in step 3 of module M00126.
4) 2,5-Diamino-6-(5'-triphosphoryl-3',4'-trihydroxy-2'-oxopentyl)-amino-4-oxopyrimidine <=> 7,8-Dihydroneopterin 3'-triphosphate. Reaction R04639 (folE), as in step 4 of module M00126.
5) 7,8-Dihydroneopterin 3'-triphosphate <=> 6-Carboxy-5,6,7,8-tetrahydropterin. 7,8-Dihydroneopterin 3'-triphosphate + H2O <=> 6-Carboxy-5,6,7,8-tetrahydropterin + Acetaldehyde + Triphosphate (R09959, EC 4.1.2.50). Catalysed by 6-pyruvoyltetrahydropterin/6-carboxytetrahydropterin synthase: JJC03_06860, JJC03_09870.
6) 6-Carboxy-5,6,7,8-tetrahydropterin <=> 7-Carboxy-7-carbaguanine. 6-Carboxy-5,6,7,8-tetrahydropterin <=> 7-Carboxy-7-carbaguanine + Ammonia (R10002, EC 4.3.99.3). Catalysed by 7-carboxy-7-deazaguanine synthase: JJC03_07935.
7) 7-Carboxy-7-carbaguanine <=> 7-Cyano-7-carbaguanine. Reaction R09978. No gene is listed for this step.
8) 7-Cyano-7-carbaguanine <=> 7-Aminomethyl-7-carbaguanine. Reaction R07605. No gene is listed for this step.

Lysine biosynthesis, DAP aminotransferase pathway, aspartate => lysine (module M00527, partly present)
1) L-Aspartate <=> 4-Phospho-L-aspartate. Reaction R00480 (JJC03_02635, thrA), as in step 1 of module M00017.
2) 4-Phospho-L-aspartate <=> L-Aspartate 4-semialdehyde. Reaction R02291 (JJC03_14315), as in step 2 of module M00017.
3) L-Aspartate 4-semialdehyde <=> (2S,4S)-4-Hydroxy-2,3,4,5-tetrahydrodipicolinate. Reaction R10147. No gene is listed for this step.
4) (2S,4S)-4-Hydroxy-2,3,4,5-tetrahydrodipicolinate <=> 2,3,4,5-Tetrahydrodipicolinate. 2,3,4,5-Tetrahydrodipicolinate + NAD+ + H2O <=> (2S,4S)-4-Hydroxy-2,3,4,5-tetrahydrodipicolinate + NADH + H+ (R04198, EC 1.17.1.8). Catalysed by 4-hydroxy-tetrahydrodipicolinate reductase: dapB (JJC03_10460). Alternatively: 2,3,4,5-Tetrahydrodipicolinate + NADP+ + H2O <=> (2S,4S)-4-Hydroxy-2,3,4,5-tetrahydrodipicolinate + NADPH + H+ (R04199, EC 1.17.1.8). Catalysed by 4-hydroxy-tetrahydrodipicolinate reductase: dapB.
5) 2,3,4,5-Tetrahydrodipicolinate <=> LL-2,6-Diaminoheptanedioate. Reaction R07613. No gene is listed for this step.
6) LL-2,6-Diaminoheptanedioate <=> meso-2,6-Diaminoheptanedioate (R02735, EC 5.1.1.7). Catalysed by diaminopimelate epimerase: JJC03_08930.
7) meso-2,6-Diaminoheptanedioate <=> L-Lysine. Reaction R00451. No gene is listed for this step.

Pyrimidine deoxyribonucleotide biosynthesis, UDP => dTTP (module M00938, partly present)
1) UDP <=> dUDP. Reaction R02018 (JJC03_03000, JJC03_02995), as in step 7 of module M00053.
2) dUDP <=> dUTP. Reaction R02331 (JJC03_12235), as in step 8 of module M00053.
3) dUTP <=> dUMP. dUTP + H2O <=> dUMP + Diphosphate (R02100, EC 3.6.1.23). Catalysed by dUTP diphosphatase: dut (JJC03_04050).
4) dUMP <=> dTMP. dUMP + 5,10-Methylenetetrahydrofolate <=> Dihydrofolate + dTMP (R02101, EC 2.1.1.45). Catalysed by thymidylate synthase: JJC03_02130.
5) dTMP <=> dTDP. Reaction R02094. No gene is listed for this step.
6) dTDP <=> dTTP. ATP + dTDP <=> ADP + dTTP (R02093, EC 2.7.4.6). Catalysed by nucleoside-diphosphate kinase: JJC03_12235.

Pyrimidine ribonucleotide biosynthesis, UMP => UDP/UTP,CDP/CTP (module M00052, partly present)
1) UMP <=> UDP. Reaction R00158. No gene is listed for this step.
2) UDP <=> UTP. ATP + UDP <=> ADP + UTP (R00156, EC 2.7.4.6). Catalysed by nucleoside-diphosphate kinase: JJC03_12235.
3) UTP <=> CTP. ATP + UTP + Ammonia <=> ADP + Orthophosphate + CTP (R00571, EC 6.3.4.2). Catalysed by CTP synthase: JJC03_13815. Alternatively: ATP + UTP + L-Glutamine + H2O <=> ADP + Orthophosphate + CTP + L-Glutamate (R00573, EC 6.3.4.2). Catalysed by CTP synthase: JJC03_13815.
4) CTP <=> CDP. ATP + CDP <=> ADP + CTP (R00570, EC 2.7.4.6). Catalysed by nucleoside-diphosphate kinase: JJC03_12235.

Pantothenate biosynthesis, valine/L-aspartate => pantothenate (module M00119, partly present)
1) L-Valine <=> 3-Methyl-2-oxobutanoic acid. Reaction R01214 (JJC03_09070, JJC03_11465), as in step 5 of module M00019.
2) 3-Methyl-2-oxobutanoic acid <=> 2-Dehydropantoate. Reaction R01226. No gene is listed for this step.
3) 2-Dehydropantoate <=> (R)-Pantoate. (R)-Pantoate + NADP+ <=> 2-Dehydropantoate + NADPH + H+ (R02472, EC 1.1.1.169). Catalysed by 2-dehydropantoate 2-reductase: JJC03_16345.
4) New starting compound: L-Aspartate <=> beta-Alanine. L-Aspartate <=> beta-Alanine + CO2 (R00489, EC 4.1.1.11). Catalysed by aspartate 1-decarboxylase: JJC03_06620.
5) (R)-Pantoate + beta-Alanine <=> Pantothenate. ATP + (R)-Pantoate + beta-Alanine <=> AMP + Diphosphate + Pantothenate (R02473, EC 6.3.2.1). Catalysed by pantoate--beta-alanine ligase: JJC03_06625.

Ornithine biosynthesis, glutamate => ornithine (module M00028, partly present)
1) L-Glutamate <=> N-Acetyl-L-glutamate. Reaction R00259. No gene is listed for this step.
2) N-Acetyl-L-glutamate <=> N-Acetyl-L-glutamate 5-phosphate. ATP + N-Acetyl-L-glutamate <=> ADP + N-Acetyl-L-glutamate 5-phosphate (R02649, EC 2.7.2.8). Catalysed by acetylglutamate kinase: argB (JJC03_05380).
3) N-Acetyl-L-glutamate 5-phosphate <=> N-Acetyl-L-glutamate 5-semialdehyde. N-Acetyl-L-glutamate 5-semialdehyde + Orthophosphate + NADP+ <=> N-Acetyl-L-glutamate 5-phosphate + NADPH + H+ (R03443, EC 1.2.1.38). Catalysed by N-acetyl-gamma-glutamyl-phosphate reductase: JJC03_05365.
4) N-Acetyl-L-glutamate 5-semialdehyde <=> N-Acetylornithine. Reaction R02283. No gene is listed for this step.
5) N-Acetylornithine <=> L-Ornithine. N-Acetylornithine + H2O <=> Acetate + L-Ornithine (R00669, EC 3.5.1.16). Catalysed by acetylornithine deacetylase: JJC03_05385.

Adenine ribonucleotide biosynthesis, IMP => ADP,ATP (module M00049, partly present)
1) IMP <=> N6-(1,2-Dicarboxyethyl)-AMP. GTP + IMP + L-Aspartate <=> GDP + Orthophosphate + N6-(1,2-Dicarboxyethyl)-AMP (R01135, EC 6.3.4.4). Catalysed by adenylosuccinate synthase: JJC03_01890.
2) N6-(1,2-Dicarboxyethyl)-AMP <=> AMP. Reaction R01083. No gene is listed for this step.
3) AMP <=> ADP. ATP + AMP <=> 2 ADP (R00127, EC 2.7.4.3). Catalysed by adenylate kinase: JJC03_01100.
4) ADP <=> ATP. ATP + NDP <=> ADP + Nucleoside triphosphate (R00331, EC 2.7.4.6). Catalysed by nucleoside-diphosphate kinase: JJC03_12235.

C1-unit interconversion, prokaryotes (module M00140, partly present)
1) Tetrahydrofolate <=> 5,10-Methylenetetrahydrofolate. 5,10-Methylenetetrahydrofolate + Glycine + H2O <=> Tetrahydrofolate + L-Serine (R00945, EC 2.1.2.1). Catalysed by glycine hydroxymethyltransferase: JJC03_13400.
2) 5,10-Methylenetetrahydrofolate <=> 5,10-Methenyltetrahydrofolate. 5,10-Methylenetetrahydrofolate + NADP+ <=> 5,10-Methenyltetrahydrofolate + NADPH (R01220, EC 1.5.1.5). Catalysed by methylenetetrahydrofolate dehydrogenase (NADP+) / methenyltetrahydrofolate cyclohydrolase: JJC03_11180.
3) 5,10-Methenyltetrahydrofolate <=> 10-Formyltetrahydrofolate. 5,10-Methenyltetrahydrofolate + H2O <=> 10-Formyltetrahydrofolate + H+ (R01655, EC 3.5.4.9). Catalysed by methylenetetrahydrofolate dehydrogenase (NADP+) / methenyltetrahydrofolate cyclohydrolase: JJC03_11180.
4) 10-Formyltetrahydrofolate <=> Tetrahydrofolate. Reaction R00943. No gene is listed for this step.

Assimilatory sulfate reduction, sulfate => H2S (module M00176, partly present)
1) Sulfate <=> Adenylyl sulfate. ATP + Sulfate <=> Diphosphate + Adenylyl sulfate (R00529, EC 2.7.7.4). Catalysed by sulfate adenylyltransferase subunit 1: JJC03_02035; sulfate adenylyltransferase subunit 2: JJC03_02040.
2) Adenylyl sulfate <=> 3'-Phosphoadenylyl sulfate. Reaction R00509. No gene is listed for this step.
3) 3'-Phosphoadenylyl sulfate <=> Sulfite. Thioredoxin + 3'-Phosphoadenylyl sulfate <=> Thioredoxin disulfide + Sulfite + Adenosine 3',5'-bisphosphate (R02021, EC 1.8.4.8). Catalysed by phosphoadenosine phosphosulfate reductase: JJC03_02045.
4) Sulfite <=> Hydrogen sulfide. Hydrogen sulfide + 3 NADP+ + 3 H2O <=> Sulfite + 3 NADPH + 3 H+ (R00858, EC 1.8.1.2). Catalysed by sulfite reductase (NADPH) flavoprotein alpha-component: JJC03_00255, JJC03_02010; sulfite reductase (NADPH) hemoprotein beta-component: JJC03_02005.

Isoleucine biosynthesis, pyruvate => 2-oxobutanoate (module M00535, partly present)
1) Pyruvate <=> (R)-2-Methylmalate. Reaction R07399. No gene is listed for this step.
2) (R)-2-Methylmalate <=> 2-Methylmaleate. (R)-2-Methylmalate <=> 2-Methylmaleate + H2O (R03896, EC 4.2.1.35). Catalysed by 3-isopropylmalate/(R)-2-methylmalate dehydratase large subunit: leuC; 3-isopropylmalate/(R)-2-methylmalate dehydratase small subunit: leuD.
3) 2-Methylmaleate <=> D-erythro-3-Methylmalate. 2-Methylmaleate + H2O <=> D-erythro-3-Methylmalate (R03898, EC 4.2.1.35). Catalysed by 3-isopropylmalate/(R)-2-methylmalate dehydratase large subunit: leuC; 3-isopropylmalate/(R)-2-methylmalate dehydratase small subunit: leuD.
4) D-erythro-3-Methylmalate <=> 2-Oxobutanoate. 2-Oxobutanoate + CO2 + NADH + H+ <=> D-erythro-3-Methylmalate + NAD+ (R00994, EC 1.1.1.85). Catalysed by 3-isopropylmalate dehydrogenase: leuB.

Glycine cleavage system (module M00621, partly present)
1) Glycine + Lipoylprotein <=> [Protein]-S8-aminomethyldihydrolipoyllysine + CO2. Reaction R03425. No gene is listed for this step.
2) [Protein]-S8-aminomethyldihydrolipoyllysine + Tetrahydrofolate <=> Dihydrolipoylprotein + 5,10-Methylenetetrahydrofolate + Ammonia (R04125, EC 2.1.2.10). Catalysed by glycine cleavage system T protein (aminomethyltransferase): gcvT (JJC03_16895).
3) Dihydrolipoylprotein <=> Lipoylprotein. Dihydrolipoylprotein + NAD+ <=> Lipoylprotein + NADH + H+ (R03815, EC 1.8.1.4). Catalysed by dihydrolipoyl dehydrogenase: lpdA.
4) From the substrate of step 2: Glycine + Tetrahydrofolate <=> Ammonia + 5,10-Methylenetetrahydrofolate. Glycine + Tetrahydrofolate + NAD+ <=> 5,10-Methylenetetrahydrofolate + Ammonia + CO2 + NADH + H+ (R01221, EC 1.4.1.27). Catalysed by dihydrolipoyl dehydrogenase: lpdA; glycine cleavage system T protein (aminomethyltransferase): gcvT; glycine cleavage system H protein: gcvH (JJC03_02910).

Hydroxyproline degradation, trans-4-hydroxy-L-proline => 2-oxoglutarate (module M00948, partly present)
1) Hydroxyproline <=> cis-4-Hydroxy-D-proline (R03296, EC 5.1.1.8). Catalysed by 4-hydroxyproline epimerase: JJC03_08370.
2) cis-4-Hydroxy-D-proline <=> 1-Pyrroline-4-hydroxy-2-carboxylate. Reaction R11428. No gene is listed for this step.
3) 1-Pyrroline-4-hydroxy-2-carboxylate <=> 2,5-Dioxopentanoate. 1-Pyrroline-4-hydroxy-2-carboxylate + H2O <=> 2,5-Dioxopentanoate + Ammonia (R02280, EC 3.5.4.22). Catalysed by 1-pyrroline-4-hydroxy-2-carboxylate deaminase: JJC03_08360.
4) 2,5-Dioxopentanoate <=> 2-Oxoglutarate. 2,5-Dioxopentanoate + NADP+ + H2O <=> 2-Oxoglutarate + NADPH + H+ (R00264, EC 1.2.1.26). Catalysed by 2,5-dioxopentanoate dehydrogenase: JJC03_08365.

Thiamine salvage pathway, HMP/HET => TMP (module M00899, partly present)
1) 5-(2-Hydroxyethyl)-4-methylthiazole <=> 4-Methyl-5-(2-phosphooxyethyl)thiazole. Reaction R04448. No gene is listed for this step.
